Path2Models BMID000000141943: Carbon fixation pathways in prokaryotes
Organism: Nitrobacter winogradskyi (strain Nb-255 / ATCC 25391)
34 reactions and 59 genes.
The model assigns no subsystems; reactions are grouped by the KEGG pathway of their KEGG reaction, so a group may be only a fragment of its pathway. Arrows are two-way because the pipeline did not curate directions.

1. Succinate:CoA ligase (ADP-forming), EC 6.2.1.4, 6.2.1.5
   ADP + phosphate + succinyl-CoA(5-) <-> CoA + succinate(2-) + ATP  (intracellular)
   Genes: Nwi_0420 or Nwi_0421

2. Succinate:(acceptor) oxidoreductase, EC 1.3.5.1, 1.3.99.1
   H(+) + succinate(2-) + FAD <-> H(+) + FADH2 + fumarate(2-)  (intracellular)
   Genes: Nwi_2798 or Nwi_2799 or Nwi_2800 or Nwi_2801

3. (S)-malate hydro-lyase (fumarate-forming), EC 4.2.1.2
   H2O + fumarate(2-) <-> (S)-malate  (intracellular)
   Genes: Nwi_2353 or MetaCyc_GJEG_2398_MONOMER

4. (S)-malate:NAD+ oxidoreductase, EC 1.1.1.299, 1.1.1.37, 1.1.1.38
   H(+) + NADH(2-) + oxaloacetate <-> NAD(+) + (S)-malate  (intracellular)
   Genes: Nwi_0419 or MetaCyc_GJEG_426_MONOMER

5. succinyl-CoA:malate CoA-transferase, EC 2.8.3.-
   succinyl-CoA(5-) + (S)-malate <-> (S)-malyl-CoA + succinate(2-)  (intracellular)
   Genes: Nwi_0420 or Nwi_0421

6. (S)-3-Hydroxybutanoyl-CoA:NAD+ oxidoreductase, EC 1.1.1.157, 1.1.1.211, 1.1.1.35
   H(+) + NADH(2-) + acetoacetyl-CoA(4-) <-> (S)-3-hydroxybutanoyl-CoA(4-) + NAD(+)  (intracellular)
   Genes: Nwi_2993 or Nwi_0755

7. (S)-3-Hydroxybutanoyl-CoA hydro-lyase, EC 4.2.1.-, 4.2.1.116, 4.2.1.17, 4.2.1.55
   H2O + crotonoyl-CoA(4-) <-> (S)-3-hydroxybutanoyl-CoA(4-)  (intracellular)
   Genes: Nwi_2157 or Nwi_2252 or Nwi_2993

8. 5-methyltetrahydrofolate:NAD+ oxidoreductase, EC 1.5.1.20
   H(+) + NADH(2-) + (6R)-5,10-methylenetetrahydrofolate <-> 5-methyltetrahydrofolate(2-) + NAD(+)  (intracellular)
   Genes: Nwi_0284 or MetaCyc_GJEG_290_MONOMER

9. isocitrate hydro-lyase (cis-aconitate-forming), EC 4.2.1.3
   H2O + cis-aconitate(3-) <-> isocitrate(3-)  (intracellular)
   Genes: Nwi_0323

10. Isocitrate:NADP+ oxidoreductase (decarboxylating), EC 1.1.1.42
   CO(2) + 2-oxoglutarate + NADPH <-> NADP(+) + isocitrate(3-)  (intracellular)
   Genes: Nwi_1294

11. 3-oxopropanoate:NADP+ oxidoreductase (CoA-malonylating), EC 1.2.1.-, 1.2.1.18, 1.2.1.75
   H(+) + malonyl-CoA(5-) + NADPH <-> CoA + 3-oxopropanoate + NADP(+)  (intracellular)
   Genes: Nwi_2159

12. 3-hydroxypropionate:NADP+ oxidoreductase, EC 1.1.1.-, 1.1.1.298
   H(+) + 3-oxopropanoate + NADPH <-> NADP(+) + 3-hydroxypropanoate  (intracellular)
   Genes: MetaCyc_GJEG_487_MONOMER

13. 5,10-methylenetetrahydrofolate:NADP+ oxidoreductase, EC 1.5.1.5
   (6R)-5,10-methylenetetrahydrofolate + NADP(+) <-> (6R)-5,10-methenyltetrahydrofolate + NADPH  (intracellular)
   Genes: Nwi_0480 or MetaCyc_GJEG_491_MONOMER

14. 5,10-Methenyltetrahydrofolate 5-hydrolase (decyclizing), EC 3.5.4.9, 6.3.4.3
   H2O + (6R)-5,10-methenyltetrahydrofolate <-> H(+) + 10-formyltetrahydrofolate(2-)  (intracellular)
   Genes: Nwi_0480 or MetaCyc_GJEG_491_MONOMER

15. Formate:tetrahydrofolate ligase (ADP-forming), EC 3.5.4.9, 6.3.4.3
   ATP + formate + (6S)-5,6,7,8-tetrahydrofolate <-> 10-formyltetrahydrofolate(2-) + ADP + phosphate  (intracellular)
   Genes: Nwi_0158 or Nwi_1598 or MetaCyc_GJEG_491_MONOMER

16. formate:NADP+ oxidoreductase, EC 1.2.1.2, 1.2.1.43
   formate + NADP(+) <-> CO(2) + NADPH  (intracellular)

17. phosphate:oxaloacetate carboxy-lyase (adding phosphate;phosphoenolpyruvate-forming), EC 4.1.1.31
   H(+) + oxaloacetate + phosphate <-> CO(2) + H2O + phosphoenolpyruvate  (intracellular)
   Genes: Nwi_2278 or Nwi_0350

18. carbon-monoxide,water:ferredoxin oxidoreductase, EC 1.2.7.4
   CO(2) + reduced ferredoxin <-> oxidized ferredoxin + H2O + carbon monoxide(1+)  (intracellular)
   Genes: Nwi_1079 or Nwi_2204 or Nwi_2205

19. pyruvate:ferredoxin 2-oxidoreductase (CoA-acetylating), EC 1.2.7.-, 1.2.7.1
   H(+) + CO(2) + reduced ferredoxin + acetyl-CoA(4-) <-> CoA + oxidized ferredoxin + pyruvate  (intracellular)
   Genes: Nwi_0425 or Nwi_1813 or Nwi_1816 or Nwi_1817 or Nwi_1818

20. 2-oxoglutarate:ferredoxin oxidoreductase (decarboxylating), EC 1.2.7.3
   2 H(+) + CO(2) + 2 reduced ferredoxin + succinyl-CoA(5-) <-> CoA + 2 oxidized ferredoxin + 2-oxoglutarate  (intracellular)
   Genes: Nwi_0422 or Nwi_0423 or Nwi_0425 or Nwi_1813

21. ATP:pyruvate,phosphate phosphotransferase, EC 2.7.9.1
   pyruvate + ATP + phosphate <-> H(+) + diphosphate(3-) + AMP + phosphoenolpyruvate  (intracellular)
   Genes: Nwi_2709 or MetaCyc_GJEG_2759_MONOMER

22. ATP:pyruvate,water phosphotransferase, EC 2.7.9.2
   H2O + pyruvate + ATP <-> 2 H(+) + AMP + phosphoenolpyruvate + phosphate  (intracellular)
   Genes: Nwi_0986 or MetaCyc_GJEG_2759_MONOMER

23. Acetate:CoA ligase (AMP-forming), EC 6.2.1.1
   diphosphate(3-) + AMP + acetyl-CoA(4-) <-> CoA + acetate + ATP  (intracellular)
   Genes: Nwi_0467 or MetaCyc_GJEG_476_MONOMER

24. ATP:acetate phosphotransferase, EC 2.7.2.1, 2.7.2.15
   acetyl phosphate(2-) + ADP <-> acetate + ATP  (intracellular)
   Genes: Nwi_1948 or MetaCyc_GJEG_1987_MONOMER

25. Pyruvate:carbon-dioxide ligase (ADP-forming), EC 6.4.1.1
   pyruvate + ATP + bicarbonate <-> H(+) + oxaloacetate + ADP + phosphate  (intracellular)

26. acetyl-CoA:oxaloacetate C-acetyltransferase [(pro-S)-carboxymethyl-forming, ADP-phosphorylating], EC 2.3.3.8, 4.1.3.6
   CoA + citrate + ATP <-> acetyl-CoA(4-) + oxaloacetate + ADP + phosphate  (intracellular)
   Genes: Nwi_1845 or Nwi_2289

27. Acetyl-CoA:acetyl-CoA C-acetyltransferase, EC 2.3.1.16, 2.3.1.9
   CoA + acetoacetyl-CoA(4-) <-> 2 acetyl-CoA(4-)  (intracellular)
   Genes: Nwi_0279 or Nwi_2160 or Nwi_2994 or Nwi_3060

28. Acetyl-CoA:carbon-dioxide ligase (ADP-forming), EC 6.4.1.2
   H(+) + malonyl-CoA(5-) + ADP + phosphate <-> acetyl-CoA(4-) + ATP + bicarbonate  (intracellular)
   Genes: Nwi_0053 or Nwi_0392 or Nwi_1752 or Nwi_1753

29. Propanoyl-CoA:carbon-dioxide ligase (ADP-forming), EC 6.4.1.3
   H(+) + (S)-methylmalonyl-CoA(5-) + ADP + phosphate <-> ATP + bicarbonate + propionyl-CoA(4-)  (intracellular)
   Genes: Nwi_1401 or Nwi_1736

30. acetyl-CoA:phosphate acetyltransferase, EC 2.3.1.8
   CoA + acetyl phosphate(2-) <-> acetyl-CoA(4-) + phosphate  (intracellular)
   Genes: MetaCyc_GJEG_1987_MONOMER

31. citrate hydro-lyase (cis-aconitate-forming), EC 4.2.1.3, 4.2.1.4
   H2O + cis-aconitate(3-) <-> citrate  (intracellular)
   Genes: Nwi_0323 or MetaCyc_GJEG_329_MONOMER

32. (R)-Methylmalonyl-CoA CoA-carbonylmutase, EC 5.4.99.2
   succinyl-CoA(5-) <-> (R)-methylmalonyl-CoA(5-)  (intracellular)
   Genes: Nwi_2236 or Nwi_2238

33. Methylmalonyl-CoA epimerase, EC 5.1.99.1
   (R)-methylmalonyl-CoA(5-) <-> (S)-methylmalonyl-CoA(5-)  (intracellular)
   Genes: Nwi_1871

34. 3-Hydroxypropionyl-CoA hydro-lyase, EC 4.2.1.116, 4.2.1.17
   H2O + acryloyl-CoA(4-) <-> 3-hydroxypropanoyl-CoA(4-)  (intracellular)
   Genes: Nwi_2157 or Nwi_2252 or Nwi_2993

Genes: Nwi_0467, MetaCyc_GJEG_476_MONOMER, Nwi_0420, Nwi_0421, Nwi_2353, MetaCyc_GJEG_2398_MONOMER, Nwi_0323, MetaCyc_GJEG_329_MONOMER, Nwi_0419, MetaCyc_GJEG_426_MONOMER, Nwi_2993, Nwi_0755, Nwi_2157, Nwi_2252, Nwi_0279, Nwi_2160, Nwi_2994, Nwi_3060, Nwi_2236, Nwi_2238, Nwi_1871, Nwi_1401, Nwi_1736, Nwi_1948, MetaCyc_GJEG_1987_MONOMER, Nwi_1294, Nwi_2278, Nwi_0350, Nwi_2709, MetaCyc_GJEG_2759_MONOMER, Nwi_0053, Nwi_0392, Nwi_1752, Nwi_1753, Nwi_2159, Nwi_2798, Nwi_2799, Nwi_2800, Nwi_2801, Nwi_0284, MetaCyc_GJEG_290_MONOMER, Nwi_0480, MetaCyc_GJEG_491_MONOMER, Nwi_1079, Nwi_2204, Nwi_2205, Nwi_0158, Nwi_1598, Nwi_0425, Nwi_1813, Nwi_1816, Nwi_1817, Nwi_1818, Nwi_1845, Nwi_2289, Nwi_0986, Nwi_0422, Nwi_0423, MetaCyc_GJEG_487_MONOMER